Cysteine and methionine metabolism in Helicobacter pylori HPAG1
Subsystem of 357544.13 (emmamglass/PATHGENN), a genome-scale metabolic model of Helicobacter pylori HPAG1. It holds 18 reactions and 23 genes.
The model file names no subsystems; reactions are grouped by the subsystem or pathway that their identifiers have in BiGG, VMH, KEGG or MetaCyc, so a group may be only a fragment of its pathway.
Identifiers like hpa:HPAG1_0130 are KEGG genes, often of other species, which seem to stand in for this genome's matching genes.

- L-Serine <=> Dehydroalanine + H2O in the cytosol. L-Serine hydro-lyase (deaminating) (EC 4.3.1.17), encoded by hpa:HPAG1_0130.
- L-Cystine + H2O <=> Thiocysteine + NH3 + Pyruvate in the cytosol. L-Cystine L-Cysteine-Lyase (Deaminating) (EC 4.4.1.1, 4.4.1.8), encoded by hpa:HPAG1_0106.
- (2R)-2-azaniumyl-4-{[(2R)-2-azaniumyl-2-carboxylatoethyl]sulfanyl}butanoate + H2O => NH3 + Pyruvate + Homocysteine in the cytosol. Beta-cystathionase (EC 4.4.1.8), encoded by hpa:HPAG1_0106.
- Homocysteine + 5-Methyltetrahydrofolate <=> L-Methionine + Tetrahydrofolate in the cytosol. 5-Methyltetrahydrofolate:L-homocysteine S-methyltransferase (EC 2.1.1.13), encoded by daa:AKL17_2636.
- H2O + ATP + L-Methionine => Phosphate + PPi + S-Adenosyl-L-methionine + H+ in the cytosol. Methionine Adenosyltransferase (EC 2.5.1.6), encoded by hpa:HPAG1_0191.
- S-Adenosyl-L-methionine + DNA cytosine <=> S-Adenosyl-homocysteine + DNA 5-methylcytosine + H+ in the cytosol. DNA (cytosine-5-)-methyltransferase (EC 2.1.1.37), encoded by aarg:Aargi30884_20100 or leq:BCB68_09495 or hca:HPPC18_00245 or echg:FY206_05140 or hpa:HPAG1_0460 or ank:AnaeK_3948 or hpa:HPAG1_1059 or gle:CJD39_08640 or hpa:HPAG1_0047 or hpp:HPP12_0048 or mbh:MMB_0688 or sgq:SGLAD_v1c04160.
- H2O + S-Adenosyl-homocysteine <=> S-Ribosylhomocysteine + Adenine in the cytosol. S-Adenosyl-L-homocysteine homocysteinylribohydrolase (EC 3.2.2.9), encoded by hpa:HPAG1_0090.
- H2O + 5-Methylthioadenosine <=> 5-Methylthio-D-ribose + Adenine in the cytosol. 5'-methylthioadenosine nucleosidase (EC 3.2.2.16, 3.2.2.9), encoded by hpa:HPAG1_0090.
- S-Ribosylhomocysteine => N-(3-Oxododecanoyl)homoserine lactone + Homocysteine in the cytosol. S-(5-deoxy-D-ribos-5-yl)-L-homocysteine homocysteine-lyase[(4S)-4,5-dihydroxypentan-2,3-dione-forming] (EC 4.4.1.21), encoded by hpa:HPAG1_0105.
- Acetyl-CoA + L-Serine <=> O-Acetyl-L-serine + CoA in the cytosol. Serine Acetyltransferase (EC 2.3.1.30), encoded by hpa:HPAG1_1152.
- H2S + O-Acetyl-L-serine => Acetate + L-Cysteine in the cytosol. Cysteine Synthase (EC 2.5.1.47, 2.5.1.65), encoded by hpa:HPAG1_0107.
- Mercaptopyruvate + L-Glutamate <=> 2-Oxoglutarate + L-Cysteine in the cytosol. CGT (EC 2.6.1.1, 2.6.1.3), encoded by hpa:HPAG1_0655.
- L-Cysteate + 2-Oxoglutarate <=> 3-Sulfopyruvate + L-Glutamate in the cytosol. L-Cysteate:2-oxoglutarate aminotransferase (EC 2.6.1.1), encoded by hpa:HPAG1_0655.
- 3-Sulfinoalanine + 2-Oxoglutarate <=> 3-Sulfinopyruvate + L-Glutamate in the cytosol. 3-Sulfino-L-Alanine:2-Oxoglutarate Aminotransferase (EC 2.6.1.1), encoded by hpa:HPAG1_0655.
- H2O + L-Cysteine => H2S + NH3 + Pyruvate + H+ in the cytosol. L-Cysteine Hydrogen-Sulfide-Lyase (Deaminating; Pyruvate-Forming) (EC 4.1.99.1, 4.4.1.1, 4.4.1.28), encoded by hpa:HPAG1_0106.
- methylthioribose-1-phosphate <=> methylthioribulose-1-phosphate in the cytosol. 5-Methylthio-5-deoxy-D-ribose-1-phosphate ketol-isomerase (EC 5.3.1.23), encoded by aae:aq_2114.
- S-Adenosylmethioninamine + Putrescine <=> 5-Methylthioadenosine + Spermidine + H+ in the cytosol. Putrescine Aminopropyltransferase (EC 2.5.1.16), encoded by hpa:HPAG1_0818.
- Spermine + H+ + 5-Methylthioadenosine <=> Spermidine + S-Adenosylmethioninamine in the cytosol. S-Adenosylmethioninamine:Spermidine 3-Aminopropyltransferase (EC 2.5.1.16, 2.5.1.22), encoded by hpa:HPAG1_0818.